Glycerolipid metabolism in Staphylococcus aureus subsp. aureus 11819-97
Subsystem of Path2Models BMID000000142212, a genome-scale metabolic model of Staphylococcus aureus subsp. aureus 11819-97. It holds 9 reactions and 10 genes.
The model assigns no subsystems; reactions are grouped by the KEGG pathway of their KEGG reaction, so a group may be only a fragment of its pathway. Arrows are two-way because the pipeline did not curate directions.

reaction | equation | compartment | EC | gene rule | PMID
ATP:(R)-glycerate 3-phosphotransferase | H(+) + 3-phospho-D-glycerate + ADP <=> D-glycerate + ATP | intracellular | 2.7.1.31 | MS7_0792 or MS7_2446 | -
UDPglucose:1,2-diacylglycerol 3-D-glucosyltransferase | H(+) + UDP + 3-D-Glucosyl-1,2-diacylglycerol <=> UDP-D-glucose(2-) + 1,2-diacyl-sn-glycerol | intracellular | 2.4.1.157 | MS7_0973 | -
ATP:1,2-diacylglycerol 3-phosphotransferase | H(+) + a 1,2-diacylglycerol-3-phosphate + ADP <=> ATP + 1,2-diacyl-sn-glycerol | intracellular | 2.7.1.107 | MS7_1586 | -
1,2-diacyl-sn-glycerol 3-phosphate phosphohydrolase | 1,2-diacyl-sn-glycerol + phosphate <=> a 1,2-diacylglycerol-3-phosphate + H2O | intracellular | 3.1.3.4, 3.1.3.81 | MS7_1586 | -
acyl-CoA:1-acyl-sn-glycerol-3-phosphate 2-O-acyltransferase | a 1,2-diacylglycerol-3-phosphate + CoA <=> 1-acyl-sn-glycerol 3-phosphate + acyl-CoA | intracellular | 2.3.1.51 | MS7_1733 | -
acyl-CoA:sn-glycerol-3-phosphate 1-O-acyltransferase | CoA + 1-acyl-sn-glycerol 3-phosphate <=> acyl-CoA + sn-glycerol 3-phosphate(2-) | intracellular | 2.3.1.15 | MS7_1187 or MS7_1311 | -
ATP:glycerol 3-phosphotransferase | H(+) + sn-glycerol 3-phosphate(2-) + ADP <=> ATP + alditol | intracellular | 2.7.1.30 | MS7_1257 | -
sn-glycerol-3-phosphate phosphohydrolase | H2O + sn-glycerol 3-phosphate(2-) <=> alditol + phosphate | intracellular | 3.1.3.21 | MS7_1257 | -
ATP:glycerone phosphotransferase | H(+) + ADP + glycerone phosphate <=> ATP + glycerone | intracellular | 2.7.1.29 | MS7_0700 or MS7_0701 | -